GSMM_BcATCC14579_C6 (alexjouvett/GSMM_BcATCC14579_C6): Aromatic Compounds Degradation, B Ketoadipate pathway
Organism: an organism or community that the file does not name
5 reactions and 2 genes.
The model file names no subsystems; reactions are grouped by the subsystem or pathway that their identifiers have in BiGG, VMH, KEGG or MetaCyc, so a group may be only a fragment of its pathway.

1. Catechol 1,2-dioxygenase; (CATDOX), EC 1.13.11.1
   O2 + Catechol -> 2 H+ + Cis,cis-Muconate  (cytosol)

2. Muconate cycloisomerase (MUCCYCI), EC 5.5.1.1
   H+ + Cis,cis-Muconate <-> Mucolactone  (cytosol)
   Genes: G_WP_000704492_1

3. Mucolactone isomerase (MUCLI), EC 5.3.3.4
   Mucolactone <-> 5-Oxo-4,5-dihydrofuran-2-acetate  (cytosol)

4. 3-oxoadipate enol-lactone hydrolase (OXOAEL), EC 3.1.1.24
   H2O + 5-Oxo-4,5-dihydrofuran-2-acetate -> H+ + 3-Oxoadipate  (cytosol)
   Genes: G_WP_001290782_1

5. 3-oxoadipate CoA-transferase (3OADPCOAT), EC 2.8.3.6
   Succinyl-CoA + 3-Oxoadipate -> 3-Oxoadipyl-CoA + Succinate  (cytosol)

Genes: G_WP_000704492_1, G_WP_001290782_1